One subsystem of KEGG-1 (Salb-GEM), a genome-scale metabolic model of Streptomyces albus J1074: 4 reactions and 4 genes.

1. ATP:L-glutamate 5-phosphotransferase, EC 2.7.2.11
   ATP + L-Glutamate <=> ADP + L-Glutamyl 5-phosphate  (system)
   Genes: WP_030309815.1
   Note: Included by getKEGGModelFromOrganism (using HMMs)

2. L-glutamate-5-semialdehyde:NADP+ 5-oxidoreductase (phosphorylating), EC 1.2.1.41
   NADP+ + Orthophosphate + L-Glutamate 5-semialdehyde <=> NADPH + H+ + L-Glutamyl 5-phosphate  (system)
   Genes: WP_003948021.1
   Note: Included by getKEGGModelFromOrganism (using HMMs)

3. CoA nucleotidohydrolase, EC 3.6.1.-
   H2O + CoA <=> Adenosine 3',5'-bisphosphate + Pantetheine 4'-phosphate  (system)
   Genes: WP_003949639.1
   Note: Included by getKEGGModelFromOrganism (using HMMs)

4. OA-6129-C amidohydrolase, EC 3.5.1.-
   H2O + OA-6129 C <=> Pantothenate + Deacetylepithienamycin F  (system)
   Genes: WP_015507295.1
   Note: Included by getKEGGModelFromOrganism (using HMMs)

Subsystem: Carbapenem biosynthesis